Model Exported from COBRA Toolbox (pwendering/COMMIT): Exchange and demand reactions
Organism: an organism or community that the file does not name
87 reactions.

Boundary reactions, cytosol, leaves the system: Biomass.
Boundary reactions, extracellular space, both ways: H2O; PPi; MNXM95120; D-Glucose; Mn2+; Zinc; Cu2+; Calcium; Sulfur; Chloride; BIOT; Co2+; Potassium; Magnesium; L-Asparagine.
Boundary reactions, extracellular space, leaves the system: MNXM1020; Sulfite; MNXM1063; Carbon monoxide; Fe2+; Urea; Putrescine; Spermidine; MNXM132; MNXM138; CO2; MNXM146119; Acetoacetate; D-Alanine; Uracil; Ammonium; Propionate (n-C3:0); Hexanoate (n-C6:0); Maltose; Sucrose; MNXM172; L-Lactate; MNXM1896; 4-Aminobutanoate; MNXM195; H+; Glycolate; Pyruvate; D-Ribose; MNXM244; Protoheme; Acetate; MNXM274; MNXM280; Oxalate; Glycine; MNXM301; MNXM310; MNXM322; L-Alanine; MNXM34; MNXM356; MNXM377; D-Galactose; Formate; MNXM422; Butyrate; D-Sorbitol; MNXM477; MNXM493; O2; Maltotriose; MNXM652; MNXM663; Glycerol 3-phosphate; Nitrogen; MNXM742; 3-Methylbutanoic acid; Acetaldehyde; MNXM789; MNXM872; Trehalose; MNXM889; L-Glutamate; Hydrogen sulfide; Glycerol; MNXM97048; Phosphate; L-Asparagine; L-Arginine; Ornithine.